Cardiolipin Biosynthesis CL(i-13:0/18:0/19:0/i-19:0) (SMP0697830)

Organism: Rattus norvegicus
Category: Metabolite Pathway / Metabolic
Propagated by homology from SMP0240073

Description:
Cardiolipin (CL) is an important component of the inner mitochondrial membrane where it constitutes about 20% of the total lipid composition. It is essential for the optimal function of numerous enzymes that are involved in mitochondrial energy metabolism (Wikipedia). Cardiolipin biosynthesis occurs mainly in the mitochondria, but there also exists an alternative synthesis route for CDP-diacylglycerol that takes place in the endoplasmic reticulum. This second route may supplement this pathway. All membrane-localized enzymes are coloured dark green in the image. First, dihydroxyacetone phosphate (or glycerone phosphate) from glycolysis is used by the cytosolic enzyme glycerol-3-phosphate dehydrogenase [NAD(+)] to synthesize sn-glycerol 3-phosphate. Second, the mitochondrial outer membrane enzyme glycerol-3-phosphate acyltransferase esterifies an acyl-group to the sn-1 position of sn-glycerol 3-phosphate to form 1-acyl-sn-glycerol 3-phosphate (lysophosphatidic acid or LPA). Third, the enzyme 1-acyl-sn-glycerol-3-phosphate acyltransferase converts LPA into phosphatidic acid (PA or 1,2-diacyl-sn-glycerol 3-phosphate) by esterifying an acyl-group to the sn-2 position of the glycerol backbone. PA is then transferred to the inner mitochondrial membrane to continue cardiolipin synthesis. Fourth, magnesium-dependent phosphatidate cytidylyltransferase catalyzes the conversion of PA into CDP-diacylglycerol. Fifth, CDP-diacylglycerol--glycerol-3-phosphate 3-phosphatidyltransferase synthesizes phosphatidylglycerophosphate (PGP). Sixth, phosphatidylglycerophosphatase and protein-tyrosine phosphatase dephosphorylates PGP to form phosphatidylglycerol (PG). Last, cardiolipin synthase catalyzes the synthesis of cardiolipin by transferring a phosphatidyl group from a second CDP-diacylglycerol to PG. It requires a divalent metal cation cofactor.

References:
PMID 15057822, PMID 22673903, PMID 15489334, PMID 15632090